factor 430 biosynthesis in an organism or community that the file does not name
Subsystem of ER (cumbof/muODE), a genome-scale metabolic model of an organism or community that the file does not name. It holds 3 reactions and 1 gene.

1. S-Adenosyl-L-methionine:uroporphyrin-III C-methyltransferase (rxn02287_c0), EC 2.1.1.107
   2 S-Adenosyl-L-methionine + UroporphyrinogenIII ⇌ H+ + 2 S-Adenosyl-homocysteine + Precorrin 2  (cytosol)
   Genes: CP001107_1_776

2. S-adenosyl-L-methionine:uroporphyrinogen-III C-methyltransferase (rxn05005_c0), EC 2.1.1.107
   S-Adenosyl-L-methionine + UroporphyrinogenIII ⇌ H+ + S-Adenosyl-homocysteine + Precorrin 1  (cytosol)
   Genes: CP001107_1_776

3. S-adenosyl-L-methionine:precorrin-1 C-methyltransferase (rxn05006_c0), EC 2.1.1.107
   S-Adenosyl-L-methionine + Precorrin 1 ⇌ S-Adenosyl-homocysteine + Precorrin 2  (cytosol)
   Genes: CP001107_1_776